NAD and NADP cofactor biosynthesis global in an organism or community that the file does not name
Subsystem of MM130.1 (migp11/consistency-analysis), a genome-scale metabolic model of an organism or community that the file does not name. It holds 25 reactions and 1 gene.

- ATP + NAD <=> ADP + NADP in the cytosol. ATP:NAD+ 2'-phosphotransferase (EC 2.7.1.23), encoded by GENE.
- O2 + L-Aspartate => Iminoaspartate + H2O2 + H+ in the cytosol. L-aspartate oxidase (EC 1.4.3.16), encoded by GENE.
- Glycerone-phosphate + Iminoaspartate => Phosphate + Quinolinate + 2 H2O + H+ in the cytosol. quinolinate synthase (EC 2.5.1.72), encoded by GENE.
- Quinolinate + PRPP + 2 H+ => PPi + Nicotinate ribonucleotide + CO2 in the cytosol. Nicotinate-nucleotide:pyrophosphate phosphoribosyltransferase (EC 2.4.2.19), encoded by GENE.
- Nicotinate ribonucleotide + ATP => PPi + Deamido-NAD in the cytosol. ATP:nicotinamide-nucleotide adenylyltransferase (EC 2.7.7.1), encoded by GENE.
- NH3 + ATP + Deamido-NAD => PPi + AMP + NAD in the cytosol. Deamino-NAD+:ammonia ligase (AMP-forming) (EC 6.3.1.5), encoded by GENE.
- ATP + L-Glutamine + H2O + Deamido-NAD => PPi + DL-Glutaminic acid + AMP + NAD in the cytosol. Deamido-NAD+:L-glutamine amido-ligase (AMP-forming) (EC 6.3.5.1), encoded by GENE.
- O2 + alpha-Amino-beta-(3-indolyl)-propionic acid => N-Formylkynurenine in the cytosol. L-tryptophan:oxygen 2,3-oxidoreductase (decyclizing) (EC 1.13.11.11), encoded by GENE.
- N-Formylkynurenine + H2O => L-Kynurenine + Formate + H+ in the cytosol. N-Formyl-L-kynurenine amidohydrolase (EC 3.5.1.9), encoded by GENE.
- O2 + L-Kynurenine + H+ + NADPH => NADP + H2O + 3-Hydroxy-L-kynurenine in the cytosol. L-Kynurenine,NADPH:oxygen oxidoreductase (3-hydroxylating) (EC 1.14.13.9), encoded by GENE.
- H2O + 3-Hydroxy-L-kynurenine => 3-Hydroxyanthranilate + L-Alanine + H+ in the cytosol. 3-Hydroxy-L-kynurenine hydrolase (EC 3.7.1.3), encoded by GENE.
- O2 + 3-Hydroxyanthranilate => 2-Amino-3-carboxymuconate semialdehyde + H+ in the cytosol. 3-Hydroxyanthranilate:oxygen 3,4-oxidoreductase (decyclizing) (EC 1.13.11.6), encoded by GENE.
- 2-Amino-3-carboxymuconate semialdehyde => H2O + Quinolinate in the cytosol. rxn02989, encoded by GENE.
- ADPribose + H2O => AMP + ribose-5-phosphate in the cytosol. ADPribose ribophosphohydrolase (EC 3.6.1.13), encoded by GENE.
- L-Aspartate + NADP => NADPH + Iminoaspartate + 2 H+ in the cytosol. L-aspartate:NADP+ oxidoreductase (deaminating) (EC 1.4.1.21), encoded by GENE.
- L-Aspartate + NAD => NADH + Iminoaspartate + 2 H+ in the cytosol. L-aspartate:NAD+ oxidoreductase (deaminating) (EC 1.4.1.21), encoded by GENE.
- TTP + NAD <=> NADP + dTDP in the cytosol. NAD kinase (dTTP) (EC 2.7.1.23), encoded by GENE.
- Nicotinamide ribonucleotide [extracellular] <=> Nicotinamide ribonucleotide [cytosol]. NMN permease, encoded by GENE.
- Nicotinamide ribonucleotide + ATP <=> PPi + NAD in the cytosol. ATP:nicotinamide-nucleotide adenylyltransferase (EC 2.7.7.1), encoded by GENE.
- PPi + Nicotinamide ribonucleotide <=> PRPP + H+ + Nicotinamide in the cytosol. Nicotinamide-nucleotide:pyrophosphate (EC 2.4.2.12), encoded by GENE.
- Niacin + PRPP + H+ => PPi + Nicotinate ribonucleotide in the cytosol. Nicotinate D-ribonucleotide:pyrophosphate phosphoribosyltransferase (EC 2.4.2.11), encoded by GENE.
- H2O + Nicotinamide => Niacin + NH3 in the cytosol. Nicotinamide amidohydrolase (EC 3.5.1.19), encoded by GENE.
- Phosphate + N-Ribosylnicotinamide <=> Nicotinamide + Ribose 1-phosphate in the cytosol. N-Ribosylnicotinamide:orthophosphate ribosyltransferase (EC 2.4.2.1), encoded by GENE.
- Nicotinamide ribonucleotide + H2O => Phosphate + N-Ribosylnicotinamide + H+ in the cytosol. Nicotinamide ribonucleotide phosphohydrolase (EC 3.1.3.5), encoded by GENE.
- ATP + N-Ribosylnicotinamide <=> Nicotinamide ribonucleotide + ADP in the cytosol. ATP:N-ribosylnicotinamide 5'-phosphotransferase (EC 2.7.1.22), encoded by GENE.